methylglyoxal degradation VI in Brevundimonas naejangsanensis
Subsystem of Brevundimonas-naejangsanensis (paromita98/RECONSTRUCTION-OF-GENOME-SCALE-METABOLIC-MODEL), a genome-scale metabolic model of Brevundimonas naejangsanensis. It holds 3 reactions and 3 genes.

1. (R)-Lactaldehyde:NAD+ 2-oxidoreductase (rxn01273_c0), EC 1.2.1.47
   H2O + NAD + D-Lactaldehyde → 2 H+ + NADH + D-Lactate  (cytosol)
   Genes: NZ_CP032707_1_1326563_1327969 or NZ_CP032707_1_1634273_1632831 or NZ_CP032707_1_2027115_2025856

2. (R)-Lactate:ferricytochrome-c 2-oxidoreductase (rxn00146_c0), EC 1.1.2.4
   2 Cytochrome c3+ + D-Lactate → 2 H+ + Pyruvate + 2 Cytochrome c2+  (cytosol)

3. (R)-Lactaldehyde:NAD+ oxidoreductase (rxn01831_c0), EC 1.1.1.21, 1.1.1.139
   NAD + D-Lactaldehyde ⇌ H+ + NADH + 2-Oxopropanal  (cytosol)